Aminoacyl-tRNA biosynthesis in Cellvibrio japonicus (strain Ueda107)
Subsystem of Path2Models BMID000000140293, a genome-scale metabolic model of Cellvibrio japonicus (strain Ueda107). It holds 25 reactions and 49 genes.
The model assigns no subsystems; reactions are grouped by the KEGG pathway of their KEGG reaction, so a group may be only a fragment of its pathway. Arrows are two-way because the pipeline did not curate directions.

reaction | equation | compartment | EC | gene rule | PMID
MNXR55425_i: 10-Formyltetrahydrofolate:L-methionyl-tRNA N-formyltransferase | (6S)-5,6,7,8-tetrahydrofolate + N-formylmethionyl-tRNA(fMet) <-> 10-formyltetrahydrofolate(2-) + Met-tRNA(Met) | intracellular | 2.1.2.9 | CJA_3581 | -
MNXR48613_i: L-Methionine:tRNAMet ligase (AMP-forming) | H(+) + diphosphate(3-) + AMP + Met-tRNA(Met) <-> ATP + L-methionine zwitterion + tRNA(Met) | intracellular | 6.1.1.10 | CJA_1009 or MetaCyc_GHIT_1008_MONOMER | -
MNXR55176_i: L-Cysteine:tRNA(Cys) ligase (AMP-forming) | H(+) + ATP + L-cysteine zwitterion + tRNA(Cys) <-> diphosphate(3-) + AMP + L-cysteinyl-tRNA(Cys) | intracellular | 6.1.1.16 | CJA_1682 or MetaCyc_GHIT_1676_MONOMER | -
MNXR48752_i: L-glutamate:tRNA(Glu) ligase (AMP-forming) | ATP + L-glutamate + tRNA(Glu) <-> diphosphate(3-) + AMP + L-glutamyl-tRNA(Glu) | intracellular | 6.1.1.17, 6.1.1.24 | CJA_1379 or MetaCyc_GHIT_1374_MONOMER | -
MNXR59559_i: Glu-tRNA(Gln):L-glutamine amido-ligase(ADP-forming) | H2O + ATP + L-glutamine zwitterion + L-glutamyl-tRNA(Glu) <-> 2 H(+) + ADP + L-glutamate + Gln-tRNA(Gln) + phosphate | intracellular | 6.3.5.7 | CJA_0574 or CJA_2818 or CJA_2819 or CJA_2820 or MetaCyc_GHIT_2810_MONOMER or MetaCyc_GHIT_2811_MONOMER | -
MNXR35885_i: L-Glutamine:tRNA(Gln) ligase (AMP-forming) | H(+) + diphosphate(3-) + AMP + Gln-tRNA(Gln) <-> ATP + L-glutamine zwitterion + tRNA(Gln) | intracellular | 6.1.1.18 | CJA_1681 or MetaCyc_GHIT_1675_MONOMER | -
MNXR36000_i: Asp-tRNA(Asn):L-glutamine amido-ligase (ADP-forming) | H2O + ATP + L-glutamine zwitterion + L-aspartyl-tRNA(Asn) <-> 2 H(+) + ADP + L-glutamate + Asn-tRNA(Asn) + phosphate | intracellular | 6.3.5.6 | CJA_0574 or CJA_2818 or CJA_2819 or CJA_2820 | -
MNXR48605_i: L-Asparagine:tRNA(Asn) ligase (AMP-forming) | H(+) + diphosphate(3-) + AMP + Asn-tRNA(Asn) <-> L-asparagine zwitterion + ATP + tRNA(Asn) | intracellular | 6.1.1.22 | - | -
MNXR59509_i: L-Glutamate:tRNA(Gln) ligase (AMP-forming) | H(+) + ATP + tRNA(Gln) + L-glutamate <-> diphosphate(3-) + AMP + L-glutamyl-tRNA(Glu) | intracellular | 6.1.1.24 | MetaCyc_GHIT_1374_MONOMER | -
MNXR48610_i: L-Isoleucine:tRNA(Ile) ligase (AMP-forming) | H(+) + diphosphate(3-) + AMP + L-isoleucyl-tRNA(Ile) <-> L-isoleucine zwitterion + ATP + tRNA(Ile) | intracellular | 6.1.1.5 | CJA_3217 or MetaCyc_GHIT_3206_MONOMER | -
MNXR48609_i: L-Histidine:tRNA(His) ligase (AMP-forming) | H(+) + diphosphate(3-) + AMP + L-histidyl-tRNA(His) <-> L-histidine zwitterion + ATP + tRNA(His) | intracellular | 6.1.1.21 | CJA_1482 or MetaCyc_GHIT_1476_MONOMER | -
MNXR48614_i: L-Phenylalanine:tRNA(Ala) ligase (AMP-forming) | H(+) + diphosphate(3-) + AMP + L-phenylalanyl-tRNA(Phe) <-> ATP + tRNA(Phe) + L-phenylalanine | intracellular | 6.1.1.20 | CJA_2525 or CJA_2526 or MetaCyc_GHIT_2516_MONOMER or MetaCyc_GHIT_2517_MONOMER | -
MNXR48603_i: L-Arginine:tRNA(Arg) ligase (AMP-forming) | 2 H(+) + diphosphate(3-) + AMP + Arg-tRNA(Arg) <-> ATP + L-argininium(1+) + tRNA(Arg) | intracellular | 6.1.1.19 | CJA_2411 or MetaCyc_GHIT_2402_MONOMER | -
MNXR48608_i: glycine:tRNA(Gly) ligase (AMP-forming) | H(+) + diphosphate(3-) + AMP + glycyl-tRNA(Gly) <-> glycine + ATP + tRNA(Gly) | intracellular | 6.1.1.14 | CJA_0056 or CJA_0057 or MetaCyc_GHIT_56_MONOMER or MetaCyc_GHIT_57_MONOMER | -
MNXR55086_i: L-Aspartate:tRNA(Asp) ligase (AMP-forming) | ATP + L-aspartate(1-) + tRNA(Asp) <-> diphosphate(3-) + AMP + L-aspartyl-tRNA(Asn) | intracellular | 6.1.1.12, 6.1.1.23 | CJA_1027 or MetaCyc_GHIT_1026_MONOMER | -
MNXR48615_i: L-Serine:tRNA(Ser) ligase (AMP-forming) | H(+) + diphosphate(3-) + AMP + L-seryl-tRNA(Ser) <-> ATP + L-serine + tRNA(Ser) | intracellular | 6.1.1.11 | CJA_2552 or MetaCyc_GHIT_2543_MONOMER | -
MNXR60695_i: L-serine:tRNASec ligase (AMP-forming) | H(+) + ATP + L-serine + tRNA(Sec) <-> diphosphate(3-) + AMP + L-seryl-tRNA(Sec) | intracellular | 6.1.1.11 | CJA_2552 or MetaCyc_GHIT_2543_MONOMER | -
MNXR50045_i: L-Valine:tRNAVal ligase (AMP-forming) | H(+) + diphosphate(3-) + AMP + L-valyl-tRNA(Val) <-> L-valine zwitterion + ATP + tRNA(Val) | intracellular | 6.1.1.9 | CJA_1363 or MetaCyc_GHIT_1358_MONOMER | -
MNXR39686_i: L-Alanine:tRNA(Ala) ligase (AMP-forming) | H(+) + diphosphate(3-) + AMP + Ala-tRNA(Ala) <-> ATP + L-alanine zwitterion + tRNA(Ala) | intracellular | 6.1.1.7 | CJA_1359 or MetaCyc_GHIT_1354_MONOMER | -
MNXR55679_i: L-Lysine:tRNALys ligase (AMP-forming) | H(+) + ATP + L-lysinium(1+) + MNXM95609 <-> diphosphate(3-) + AMP + L-lysyl-tRNA(Lys) | intracellular | 6.1.1.6 | CJA_2478 or MetaCyc_GHIT_2469_MONOMER | -
MNXR48611_i: L-Leucine:tRNA(Leu) ligase (AMP-forming) | H(+) + diphosphate(3-) + AMP + Leu-tRNA(Leu) <-> L-leucine zwitterion + ATP + tRNA(Leu) | intracellular | 6.1.1.4 | CJA_0454 or MetaCyc_GHIT_454_MONOMER | -
MNXR48616_i: L-Threonine:tRNA(Thr) ligase (AMP-forming) | H(+) + diphosphate(3-) + AMP + L-threonyl-tRNA(Thr) <-> L-threonine zwitterion + ATP + tRNA(Thr) | intracellular | 6.1.1.3 | CJA_2530 or MetaCyc_GHIT_2521_MONOMER | -
MNXR48617_i: L-Tryptophan -tRNA(Trp) ligase (AMP-forming) | H(+) + diphosphate(3-) + AMP + L-tryptophyl-tRNA(Trp) <-> ATP + tRNA(Trp) + L-tryptophan zwitterion | intracellular | 6.1.1.2 | CJA_2080 or MetaCyc_GHIT_2072_MONOMER | -
MNXR39679_i: L-Tyrosine:tRNA(Tyr) ligase (AMP-forming) | H(+) + diphosphate(3-) + AMP + L-tyrosyl-tRNA(Tyr) <-> ATP + L-tyrosine zwitterion + tRNA(Tyr) | intracellular | 6.1.1.1 | CJA_0891 or MetaCyc_GHIT_891_MONOMER | -
MNXR39691_i: L-proline:tRNA(Pro) ligase (AMP-forming) | H(+) + diphosphate(3-) + AMP + L-prolyl-tRNA(Pro) <-> L-proline + ATP + tRNA(Pro) | intracellular | 6.1.1.15 | CJA_2467 or MetaCyc_GHIT_2458_MONOMER | -

Genes: CJA_3581, CJA_1379, MetaCyc_GHIT_1374_MONOMER, CJA_3217, MetaCyc_GHIT_3206_MONOMER, CJA_1482, MetaCyc_GHIT_1476_MONOMER, CJA_2525, CJA_2526, MetaCyc_GHIT_2516_MONOMER, MetaCyc_GHIT_2517_MONOMER, CJA_2411, MetaCyc_GHIT_2402_MONOMER, CJA_1681, MetaCyc_GHIT_1675_MONOMER, CJA_1682, MetaCyc_GHIT_1676_MONOMER, CJA_0056, CJA_0057, MetaCyc_GHIT_56_MONOMER, MetaCyc_GHIT_57_MONOMER, CJA_1027, MetaCyc_GHIT_1026_MONOMER, CJA_2552, MetaCyc_GHIT_2543_MONOMER, CJA_1009, MetaCyc_GHIT_1008_MONOMER, CJA_1363, MetaCyc_GHIT_1358_MONOMER, CJA_1359, MetaCyc_GHIT_1354_MONOMER, CJA_2478, MetaCyc_GHIT_2469_MONOMER, CJA_0454, MetaCyc_GHIT_454_MONOMER, CJA_2530, MetaCyc_GHIT_2521_MONOMER, CJA_2080, MetaCyc_GHIT_2072_MONOMER, CJA_0891, MetaCyc_GHIT_891_MONOMER, CJA_2467, MetaCyc_GHIT_2458_MONOMER, CJA_0574, CJA_2818, CJA_2819, CJA_2820, MetaCyc_GHIT_2810_MONOMER, MetaCyc_GHIT_2811_MONOMER